One subsystem of S1SBMLmodel (Benjamin-Reyes-S/Constraint_Based_Models_statistics-comparison), a genome-scale metabolic model of Homo sapiens: 3 reactions and 4 genes.

1. GLUDC L-Glutamate --> 4-Aminobutanoate + CO2, EC 4.1.1.15
   H + L-Glutamate → CO2 + 4-Aminobutanoate  (cytosol)
   Genes: GAD2 or GAD1
   KEGG R00261; MetaNetX MNXR95942

2. ABTArm 4-Aminobutanoate + 2-Oxoglutarate --> Succinate semialdehyde + L-Glutamate, EC 2.6.1.19
   2-Oxoglutarate + 4-Aminobutanoate ⇌ L-Glutamate + Succinate semialdehyde  (mitochondrion)
   Genes: ABAT
   KEGG R01648; MetaNetX MNXR95186

3. r0178 Succinate semialdehyde + NAD+ + H2O --> Succinate + NADH + H+, EC 1.2.1.24
   H2O + NAD + Succinate semialdehyde → 2 H + NADH + Succinate  (mitochondrion)
   Genes: ALDH5A1
   KEGG R00713

Genes: GAD2, GAD1, ABAT, ALDH5A1

Subsystem: GABA shunt